A KEGG organism pathway
Organism: Roseovarius sp. AK1035 (Prokaryotes > Bacteria > Alphaproteobacteria > Roseovarius) (part 6 of 8)
Projected from a reference pathway through KEGG orthologs, so not all of it need apply to this organism.

## Further reactions
  D-Arginine <=> 5-Guanidino-2-oxopentanoate. D-Arginine + Acceptor + H2O <=> 5-Guanidino-2-oxopentanoate + Ammonia + Reduced acceptor (R11018, EC 1.4.99.6). Catalysed by D-arginine dehydrogenase: RAK1035_1254.
  Hexadecanoic acid <=> Palmitoyl-CoA. ATP + Hexadecanoic acid + CoA <=> AMP + Palmitoyl-CoA + Diphosphate (R01280, EC 6.2.1.3). Catalysed by long-chain-fatty-acid---CoA ligase: RAK1035_0378.
  Ubiquinone + NADH + H+ => Ubiquinol + NAD+. Ubiquinone + NADH + H+ + 4 H+ <=> Ubiquinol + NAD+ + 4 H+ (R11945, EC 7.1.1.2). Catalysed by NADH-quinone oxidoreductase subunit E: RAK1035_3082; NADH-quinone oxidoreductase subunit F: RAK1035_3079; NADH-quinone oxidoreductase subunit G: RAK1035_3076; NADH-quinone oxidoreductase subunit H: RAK1035_3074; NADH-quinone oxidoreductase subunit I: RAK1035_3073; NADH-quinone oxidoreductase subunit J: RAK1035_3071; NADH-quinone oxidoreductase subunit K: RAK1035_3069; NADH-quinone oxidoreductase subunit L: RAK1035_3068; NADH-quinone oxidoreductase subunit M: RAK1035_3067; NADH-quinone oxidoreductase subunit N: RAK1035_3066.
  D-Ribose 5-phosphate <=> 5-Phospho-alpha-D-ribose 1-diphosphate. ATP + D-Ribose 5-phosphate <=> AMP + 5-Phospho-alpha-D-ribose 1-diphosphate (R01049, EC 2.7.6.1). Catalysed by ribose-phosphate pyrophosphokinase: RAK1035_2003, RAK1035_4096.
  Thiosulfate <=> Sulfate. Thiosulfate + 5 H2O + 8 Ferricytochrome c <=> 2 Sulfate + 8 Ferrocytochrome c + 10 H+ (R10151). Catalysed by L-cysteine S-thiosulfotransferase: RAK1035_1160; L-cysteine S-thiosulfotransferase: RAK1035_1157; S-sulfosulfanyl-L-cysteine sulfohydrolase: RAK1035_1161; sulfur-oxidizing protein SoxY: RAK1035_1158, RAK1035_1696, RAK1035_1704; sulfur-oxidizing protein SoxZ: RAK1035_1159; S-disulfanyl-L-cysteine oxidoreductase SoxD: RAK1035_1163.
  2-Oxoadipate <=> Glutaryl-CoA. 2-Oxoadipate + CoA + NAD+ <=> Glutaryl-CoA + CO2 + NADH + H+ (R01933, EC 1.2.1.-). Catalysed by dihydrolipoyl dehydrogenase: RAK1035_0666, RAK1035_3780; 2-oxoglutarate dehydrogenase E2 component (dihydrolipoamide succinyltransferase): RAK1035_0668.
  Malonyl-[acyl-carrier protein] + Hexadecanoyl-[acp] <=> 3-Oxostearoyl-[acp]. Hexadecanoyl-[acp] + Malonyl-[acyl-carrier protein] <=> 3-Oxostearoyl-[acp] + Acyl-carrier protein + CO2 (R07762, EC 2.3.1.179, 2.3.1.41). Catalysed by 3-oxoacyl-[acyl-carrier-protein] synthase I: RAK1035_3807; 3-oxoacyl-[acyl-carrier-protein] synthase II: RAK1035_2262, RAK1035_3143.
  3-Oxostearoyl-[acp] <=> (3R)-3-Hydroxyoctadecanoyl-[acyl-carrier protein]. 3-Oxostearoyl-[acp] + NADPH + H+ <=> (3R)-3-Hydroxyoctadecanoyl-[acyl-carrier protein] + NADP+ (R07763, EC 1.1.1.100). Catalysed by 3-oxoacyl-[acyl-carrier protein] reductase: RAK1035_1523, RAK1035_2790, RAK1035_3471.
  (3R)-3-Hydroxyoctadecanoyl-[acyl-carrier protein] <=> (2E)-Octadecenoyl-[acp]. (3R)-3-Hydroxyoctadecanoyl-[acyl-carrier protein] <=> (2E)-Octadecenoyl-[acp] + H2O (R07764, EC 2.3.1.-, 4.2.1.-). Catalysed by 3-hydroxyacyl-[acyl-carrier-protein] dehydratase: RAK1035_3058.
  (2E)-Octadecenoyl-[acp] <=> Octadecanoyl-[acyl-carrier protein]. (2E)-Octadecenoyl-[acp] + NADH + H+ <=> Octadecanoyl-[acyl-carrier protein] + NAD+ (R07765, EC 1.3.1.9). Catalysed by enoyl-[acyl-carrier protein] reductase I: RAK1035_2688, RAK1035_3806, RAK1035_4104.
  Retinol <=> Retinal. Retinol + NAD+ <=> Retinal + NADH + H+ (R02124, EC 1.1.1.1). Catalysed by S-(hydroxymethyl)glutathione dehydrogenase / alcohol dehydrogenase: RAK1035_0835, RAK1035_1699; alcohol dehydrogenase, propanol-preferring: RAK1035_2337.
  CoA <=> Acyl-carrier protein. CoA + Apo-[acyl-carrier protein] <=> Adenosine 3',5'-bisphosphate + Acyl-carrier protein (R01625, EC 2.7.8.7). Catalysed by holo-[acyl-carrier protein] synthase: RAK1035_0282.
  Pantetheine 4'-phosphate <=> Dephospho-CoA. Dephospho-CoA + H2O <=> Pantetheine 4'-phosphate + AMP (R03036, EC 3.6.1.9). Catalysed by nucleoside triphosphate diphosphatase: RAK1035_3520.
  Acetyl-CoA <=> Malonyl-CoA. Malonyl-CoA <=> Acetyl-CoA + CO2 (R00233, EC 4.1.1.9). Catalysed by malonyl-CoA decarboxylase: RAK1035_1714.
  Acetoacetyl-CoA <=> (S)-3-Hydroxybutanoyl-CoA. (S)-3-Hydroxybutanoyl-CoA + NADP+ <=> Acetoacetyl-CoA + NADPH + H+ (R01976, EC 1.1.1.157). Catalysed by 3-hydroxybutyryl-CoA dehydrogenase: RAK1035_2133.
  (S)-3-Hydroxybutanoyl-CoA <=> (R)-3-Hydroxybutanoyl-CoA (R03276, EC 5.1.2.3). Catalysed by 3-hydroxyacyl-CoA dehydrogenase / enoyl-CoA hydratase / 3-hydroxybutyryl-CoA epimerase: RAK1035_0791.
  (R)-3-Hydroxybutanoyl-CoA <=> Poly-beta-hydroxybutyrate. n (R)-3-Hydroxybutanoyl-CoA <=> Poly-beta-hydroxybutyrate + n CoA (R04254, EC 2.3.1.304). Catalysed by poly[(R)-3-hydroxyalkanoate] polymerase subunit PhaC: RAK1035_0344, RAK1035_0627.
  Poly-beta-hydroxybutyrate <=> (R)-3-((R)-3-Hydroxybutanoyloxy)butanoate. Poly-beta-hydroxybutyrate + H2O <=> Poly[(R)-3-hydroxybutanoate]x + (R)-3-((R)-3-Hydroxybutanoyloxy)butanoate (R05118, EC 3.1.1.75). Catalysed by poly(3-hydroxybutyrate) depolymerase: RAK1035_0345.
  Methylmalonate <=> (R)-Methylmalonyl-CoA. Methylmalonate + CoA + ATP <=> (R)-Methylmalonyl-CoA + AMP + Diphosphate (R03383, EC 6.2.1.-). Catalysed by malonyl-CoA/methylmalonyl-CoA synthetase: RAK1035_1715.
  Fumarate <=> L-Aspartate. L-Aspartate <=> Fumarate + Ammonia (R00490, EC 4.3.1.1). Catalysed by aspartate ammonia-lyase: RAK1035_2160, RAK1035_2765.
  Glyoxylate + L-Aspartate <=> Oxaloacetate + Glycine. Glycine + Oxaloacetate <=> Glyoxylate + L-Aspartate (R00373, EC 2.6.1.35). Catalysed by glycine---oxaloacetate transaminase: RAK1035_0940.
  L-Glutamate <=> L-Glutamine. L-Glutamine + H2O <=> L-Glutamate + Ammonia (R00256, EC 3.5.1.2, 6.3.5.5). Catalysed by glutaminase: RAK1035_3708; carbamoyl-phosphate synthase large subunit: RAK1035_0356; carbamoyl-phosphate synthase small subunit: RAK1035_2277; phosphoribosylformylglycinamidine synthase subunit PurQ / glutaminase: RAK1035_2907.
  L-Glutamate <=> D-Glutamate (R00260, EC 5.1.1.3). Catalysed by glutamate racemase: RAK1035_3385.
  2-Oxoglutarate <=> L-Glutamate. 2 L-Glutamate + NADP+ <=> L-Glutamine + 2-Oxoglutarate + NADPH + H+ (R00114, EC 1.4.1.13). Catalysed by glutamate synthase (NADPH) large chain: RAK1035_1017; glutamate synthase (NADPH) small chain: RAK1035_1016.
  L-Glutamate <=> (S)-1-Pyrroline-5-carboxylate. (S)-1-Pyrroline-5-carboxylate + NAD+ + 2 H2O <=> L-Glutamate + NADH + H+ (R00707, EC 1.2.1.88). Catalysed by RHH-type transcriptional regulator, proline utilization regulon repressor / proline dehydrogenase / delta 1-pyrroline-5-carboxylate dehydrogenase: RAK1035_2147.
  2-Oxoglutarate <=> L-Glutamate. L-Glutamate + NAD+ + H2O <=> 2-Oxoglutarate + Ammonia + NADH + H+ (R00243, EC 1.4.1.3). Catalysed by glutamate dehydrogenase (NAD(P)+): RAK1035_3816.
  Glyoxylate <=> Glycolate. Glycolate + NADP+ <=> Glyoxylate + NADPH + H+ (R00465, EC 1.1.1.79). Catalysed by glyoxylate/hydroxypyruvate reductase: RAK1035_0425.
  (4R)-4-Hydroxy-2-oxoglutarate <=> L-erythro-4-Hydroxyglutamate. L-erythro-4-Hydroxyglutamate + 2-Oxoglutarate <=> (4R)-4-Hydroxy-2-oxoglutarate + L-Glutamate (R05052, EC 2.6.1.1). Catalysed by aspartate aminotransferase: RAK1035_3410; aspartate aminotransferase: RAK1035_1706.
  L-erythro-4-Hydroxyglutamate <=> L-1-Pyrroline-3-hydroxy-5-carboxylate. L-1-Pyrroline-3-hydroxy-5-carboxylate + NAD+ + 2 H2O <=> L-erythro-4-Hydroxyglutamate + NADH + H+ (R04444, EC 1.2.1.88). Catalysed by RHH-type transcriptional regulator, proline utilization regulon repressor / proline dehydrogenase / delta 1-pyrroline-5-carboxylate dehydrogenase: RAK1035_2147.
  L-erythro-4-Hydroxyglutamate <=> L-1-Pyrroline-3-hydroxy-5-carboxylate. L-1-Pyrroline-3-hydroxy-5-carboxylate + NADP+ + 2 H2O <=> L-erythro-4-Hydroxyglutamate + NADPH + H+ (R04445, EC 1.2.1.88). Catalysed by RHH-type transcriptional regulator, proline utilization regulon repressor / proline dehydrogenase / delta 1-pyrroline-5-carboxylate dehydrogenase: RAK1035_2147.
  L-erythro-4-Hydroxyglutamate <=> L-4-Hydroxyglutamate semialdehyde. L-erythro-4-Hydroxyglutamate + NADH + H+ <=> L-4-Hydroxyglutamate semialdehyde + NAD+ + H2O (R05051, EC 1.2.1.88). Catalysed by RHH-type transcriptional regulator, proline utilization regulon repressor / proline dehydrogenase / delta 1-pyrroline-5-carboxylate dehydrogenase: RAK1035_2147.
  (4R)-4-Hydroxy-2-oxoglutarate <=> L-erythro-4-Hydroxyglutamate. D-Aspartate + (4R)-4-Hydroxy-2-oxoglutarate <=> Oxaloacetate + L-erythro-4-Hydroxyglutamate (R05053, EC 2.6.1.21). Catalysed by D-alanine transaminase: RAK1035_1034.
  Glyoxylate <=> Glycolate. Glycolate + Acceptor <=> Glyoxylate + Reduced acceptor (R00476, EC 1.1.99.14). Catalysed by glycolate dehydrogenase FAD-linked subunit: RAK1035_1396; glycolate dehydrogenase FAD-binding subunit: RAK1035_1397; glycolate dehydrogenase iron-sulfur subunit: RAK1035_1398.
  L-Serine + Glyoxylate <=> Glycine + Hydroxypyruvate. L-Serine + Pyruvate <=> Hydroxypyruvate + L-Alanine (R00585, EC 2.6.1.51). Catalysed by alanine-glyoxylate transaminase / serine-glyoxylate transaminase / serine-pyruvate transaminase: RAK1035_0940, RAK1035_1251, RAK1035_2341, RAK1035_2561.
  Glycine <=> L-2-Amino-3-oxobutanoic acid. Acetyl-CoA + Glycine <=> CoA + L-2-Amino-3-oxobutanoic acid (R00371, EC 2.3.1.29). Catalysed by glycine C-acetyltransferase: RAK1035_1022.
  Glycine <=> L-Threonine. L-Threonine <=> Glycine + Acetaldehyde (R00751, EC 4.1.2.48). Catalysed by threonine aldolase: RAK1035_0444, RAK1035_1803.
  L-Threonine <=> L-2-Amino-3-oxobutanoic acid. L-Threonine + NAD+ <=> L-2-Amino-3-oxobutanoic acid + NADH + H+ (R01465, EC 1.1.1.103). Catalysed by threonine 3-dehydrogenase: RAK1035_1023.
  Ammonia <=> Carbamoyl phosphate. ATP + Ammonia + HCO3- <=> ADP + Carbamoyl phosphate + H2O (R00150, EC 2.7.2.2). Catalysed by carbamate kinase: RAK1035_4114.
  L-Aspartate <=> D-Aspartate (R00491, EC 5.1.1.13). Catalysed by aspartate racemase: RAK1035_2758, RAK1035_2930.
  Pyruvate <=> (S)-Lactate. (S)-Lactate + 2 Ferricytochrome c <=> Pyruvate + 2 Ferrocytochrome c + 2 H+ (R00196, EC 1.1.2.3). Catalysed by L-lactate dehydrogenase (cytochrome): RAK1035_3421, RAK1035_3694.
  Acetate <=> Acetyl adenylate. ATP + Acetate <=> Diphosphate + Acetyl adenylate (R00316, EC 6.2.1.1). Catalysed by acetyl-CoA synthetase: RAK1035_0532, RAK1035_3098.
  Acetyl adenylate <=> Acetyl-CoA. Acetyl adenylate + CoA <=> AMP + Acetyl-CoA (R00236, EC 6.2.1.1). Catalysed by acetyl-CoA synthetase: RAK1035_0532, RAK1035_3098.
  Acetaldehyde <=> Acetate. Acetaldehyde + NAD+ + H2O <=> Acetate + NADH + H+ (R00710, EC 1.2.1.3). Catalysed by aldehyde dehydrogenase (NAD+): RAK1035_0502, RAK1035_1522.
  Acetaldehyde <=> Acetate. Acetaldehyde + NADP+ + H2O <=> Acetate + NADPH + H+ (R00711, EC 1.2.1.-). Catalysed by aldehyde dehydrogenase: RAK1035_0225.
  Methylphosphonate <=> alpha-D-Ribose 1-methylphosphonate 5-triphosphate. ATP + Methylphosphonate <=> alpha-D-Ribose 1-methylphosphonate 5-triphosphate + Adenine (R10185, EC 2.7.8.37). Catalysed by alpha-D-ribose 1-methylphosphonate 5-triphosphate synthase subunit PhnL: RAK1035_0268; alpha-D-ribose 1-methylphosphonate 5-triphosphate synthase subunit PhnI: RAK1035_0263; alpha-D-ribose 1-methylphosphonate 5-triphosphate synthase subunit PhnH: RAK1035_0262; alpha-D-ribose 1-methylphosphonate 5-triphosphate synthase subunit PhnG: RAK1035_0261.
  alpha-D-Ribose 1-methylphosphonate 5-triphosphate <=> alpha-D-Ribose 1-methylphosphonate 5-phosphate. alpha-D-Ribose 1-methylphosphonate 5-triphosphate + H2O <=> alpha-D-Ribose 1-methylphosphonate 5-phosphate + Diphosphate (R10186, EC 3.6.1.63). Catalysed by alpha-D-ribose 1-methylphosphonate 5-triphosphate diphosphatase: RAK1035_0271, RAK1035_0759, RAK1035_1724.
  alpha-D-Ribose 1-methylphosphonate 5-phosphate <=> alpha-D-Ribose 1,2-cyclic phosphate 5-phosphate. alpha-D-Ribose 1-methylphosphonate 5-phosphate + S-Adenosyl-L-methionine + Reduced acceptor <=> alpha-D-Ribose 1,2-cyclic phosphate 5-phosphate + Methane + L-Methionine + 5'-Deoxyadenosine + Acceptor (R10204, EC 4.7.1.1). Catalysed by alpha-D-ribose 1-methylphosphonate 5-phosphate C-P lyase: RAK1035_0265.
  alpha-D-Ribose 1,2-cyclic phosphate 5-phosphate <=> D-Ribose 1,5-bisphosphate. alpha-D-Ribose 1,2-cyclic phosphate 5-phosphate + H2O <=> D-Ribose 1,5-bisphosphate (R10205, EC 3.1.4.55). Catalysed by phosphoribosyl 1,2-cyclic phosphate phosphodiesterase: RAK1035_2310.
  D-Ribose 1,5-bisphosphate <=> 5-Phospho-alpha-D-ribose 1-diphosphate. D-Ribose 1,5-bisphosphate + ATP <=> 5-Phospho-alpha-D-ribose 1-diphosphate + ADP (R06836, EC 2.7.4.23). Catalysed by ribose 1,5-bisphosphokinase: RAK1035_0269.
  Pyruvate <=> (R)-Lactate. (R)-Lactate + 2 Ferricytochrome c <=> Pyruvate + 2 Ferrocytochrome c + 2 H+ (R00197, EC 1.1.2.4). Catalysed by D-lactate dehydrogenase (cytochrome): RAK1035_2351.
  Pyruvate <=> Acetyl-CoA. Pyruvate + CoA + NAD+ <=> Acetyl-CoA + CO2 + NADH + H+ (R00209, EC 1.2.1.104). Catalysed by pyruvate dehydrogenase E1 component subunit alpha: RAK1035_2330; pyruvate dehydrogenase E1 component subunit beta: RAK1035_2331; dihydrolipoyl dehydrogenase: RAK1035_0666, RAK1035_3780; pyruvate dehydrogenase E2 component (dihydrolipoyllysine-residue acetyltransferase): RAK1035_2332.
  Pyruvate <=> L-Cysteine. L-Cysteine + H2O <=> Hydrogen sulfide + Pyruvate + Ammonia (R00782, EC 4.4.1.13). Catalysed by cysteine-S-conjugate beta-lyase: RAK1035_2066.
  L-Cystine <=> Thiocysteine. L-Cystine + H2O <=> Pyruvate + Ammonia + Thiocysteine (R02408, EC 4.4.1.13). Catalysed by cysteine-S-conjugate beta-lyase: RAK1035_2066.
  L-Cysteate <=> 3-Sulfopyruvate. L-Cysteate + 2-Oxoglutarate <=> 3-Sulfopyruvate + L-Glutamate (R02433, EC 2.6.1.1). Catalysed by aspartate aminotransferase: RAK1035_3410; aspartate aminotransferase: RAK1035_1706.
  L-Cysteate <=> Pyruvate. L-Cysteate + H2O <=> Pyruvate + HSO3- + Ammonia (R07634, EC 4.4.1.25). Catalysed by L-cysteate sulfo-lyase: RAK1035_1044, RAK1035_1283.
  Pyruvate <=> D-Alanine. D-Alanine + 2-Oxoglutarate <=> Pyruvate + D-Glutamate (R01148, EC 2.6.1.21). Catalysed by D-alanine transaminase: RAK1035_1034.
  D-Alanine <=> D-Alanyl-D-alanine. ATP + 2 D-Alanine <=> ADP + Orthophosphate + D-Alanyl-D-alanine (R01150, EC 6.3.2.4). Catalysed by D-alanine-D-alanine ligase: RAK1035_3894.
  Pyruvate <=> D-Alanine. D-Amino acid + Pyruvate <=> 2-Oxo acid + D-Alanine (R01344, EC 2.6.1.21). Catalysed by D-alanine transaminase: RAK1035_1034.
  Pyruvate <=> Mercaptopyruvate. Mercaptopyruvate + Thioredoxin <=> Hydrogen sulfide + Pyruvate + Thioredoxin disulfide (R03105, EC 2.8.1.2). Catalysed by thiosulfate/3-mercaptopyruvate sulfurtransferase: RAK1035_1707, RAK1035_3026.
  3-Sulfinylpyruvate <=> 3-Sulfino-L-alanine. 3-Sulfino-L-alanine + 2-Oxoglutarate <=> 3-Sulfinylpyruvate + L-Glutamate (R02619, EC 2.6.1.1). Catalysed by aspartate aminotransferase: RAK1035_3410; aspartate aminotransferase: RAK1035_1706.
  L-Cysteine + [Enzyme]-cysteine <=> [Enzyme]-S-sulfanylcysteine. [Enzyme]-cysteine + L-Cysteine <=> [Enzyme]-S-sulfanylcysteine + L-Alanine (R07460, EC 2.8.1.7). Catalysed by cysteine desulfurase: RAK1035_3045.
  Sulfoacetaldehyde <=> Acetyl phosphate. Sulfoacetaldehyde + Orthophosphate <=> Acetyl phosphate + Sulfite (R05651, EC 2.3.3.15). Catalysed by sulfoacetaldehyde acetyltransferase: RAK1035_0731.
  Taurine <=> Sulfoacetaldehyde. Taurine + Pyruvate <=> Sulfoacetaldehyde + L-Alanine (R05652, EC 2.6.1.77). Catalysed by taurine-pyruvate aminotransferase: RAK1035_0806.
  Mercaptopyruvate <=> L-Cysteine. L-Cysteine + 2-Oxoglutarate <=> Mercaptopyruvate + Glutamate (R00896, EC 2.6.1.1). Catalysed by aspartate aminotransferase: RAK1035_3410; aspartate aminotransferase: RAK1035_1706.
  Phosphoenolpyruvate <=> Pyruvate. Nucleoside triphosphate + Pyruvate <=> NDP + Phosphoenolpyruvate (R02320, EC 2.7.1.40). Catalysed by pyruvate kinase: RAK1035_0708.
  Glycine + Glyoxylate <=> D-erythro-3-Hydroxyaspartate. D-erythro-3-Hydroxyaspartate <=> Glycine + Glyoxylate (R09718, EC 4.1.3.41). Catalysed by 3-hydroxy-D-aspartate aldolase: RAK1035_0938.
  D-erythro-3-Hydroxyaspartate <=> Iminoaspartate. D-erythro-3-Hydroxyaspartate <=> Iminoaspartate + H2O (R13464, EC 4.2.1.184). Catalysed by (3S)-3-hydroxy-D-aspartate dehydratase: RAK1035_0939.
  Glyoxylate <=> Glycolate. Glycolate + NAD+ <=> Glyoxylate + NADH + H+ (R00717, EC 1.1.1.26). Catalysed by glyoxylate reductase: RAK1035_1528.
  2-Oxoglutarate <=> Succinyl-CoA. 2-Oxoglutarate + CoA + NAD+ <=> Succinyl-CoA + CO2 + NADH + H+ (R08549, EC 1.2.1.105). Catalysed by 2-oxoglutarate dehydrogenase E1 component: RAK1035_0669; dihydrolipoyl dehydrogenase: RAK1035_0666, RAK1035_3780; 2-oxoglutarate dehydrogenase E2 component (dihydrolipoamide succinyltransferase): RAK1035_0668.
  D-Glutamate <=> D-Glutamine. D-Glutamine + H2O <=> D-Glutamate + Ammonia (R01579, EC 3.5.1.2). Catalysed by glutaminase: RAK1035_3708; phosphoribosylformylglycinamidine synthase subunit PurQ / glutaminase: RAK1035_2907.
  (3S)-Citramalyl-CoA <=> (S)-2-Methylmalate. Succinyl-CoA + (S)-2-Methylmalate <=> Succinate + (3S)-Citramalyl-CoA (R03154, EC 2.8.3.22). Catalysed by itaconate CoA-transferase: RAK1035_0982.
  Succinate semialdehyde <=> 2,4-Dihydroxyhept-2-enedioate. Succinate semialdehyde + Pyruvate <=> 2,4-Dihydroxyhept-2-enedioate (R01647, EC 4.1.2.52). Catalysed by 4-hydroxy-2-oxoheptanedioate aldolase: RAK1035_1432.
  2-Hydroxy-6-oxoocta-2,4,7-trienoate <=> 3-Vinylcatechol. 3-Vinylcatechol + Oxygen <=> 2-Hydroxy-6-oxoocta-2,4,7-trienoate (R05404, EC 1.13.11.2). Catalysed by catechol 2,3-dioxygenase: RAK1035_1033.
  2-Methylpropanoyl-CoA <=> 2-Methylprop-2-enoyl-CoA. 2-Methylpropanoyl-CoA + Acceptor <=> 2-Methylprop-2-enoyl-CoA + Reduced acceptor (R02661, EC 1.3.8.7). Catalysed by acyl-CoA dehydrogenase: RAK1035_0488, RAK1035_0984, RAK1035_1991.
  2-Methylprop-2-enoyl-CoA <=> (S)-3-Hydroxyisobutyryl-CoA. 2-Methylprop-2-enoyl-CoA + H2O <=> (S)-3-Hydroxyisobutyryl-CoA (R04224, EC 4.2.1.17). Catalysed by 3-hydroxyacyl-CoA dehydrogenase / enoyl-CoA hydratase / 3-hydroxybutyryl-CoA epimerase: RAK1035_0791.
  (S)-3-Hydroxyisobutyrate <=> (S)-Methylmalonate semialdehyde. (S)-3-Hydroxyisobutyrate + NAD+ <=> (S)-Methylmalonate semialdehyde + NADH + H+ (R05066, EC 1.1.1.31). Catalysed by 3-hydroxyisobutyrate dehydrogenase: RAK1035_1182, RAK1035_2358.
  (S)-Methylmalonate semialdehyde <=> Propanoyl-CoA. (S)-Methylmalonate semialdehyde + CoA + NAD+ <=> Propanoyl-CoA + CO2 + NADH + H+ (R00935, EC 1.2.1.27). Catalysed by malonate-semialdehyde dehydrogenase (acetylating) / methylmalonate-semialdehyde dehydrogenase: RAK1035_2420.
  (S)-Methylmalonate semialdehyde <=> Methylmalonate. (S)-Methylmalonate semialdehyde + NAD+ + H2O <=> Methylmalonate + NADH + H+ (R03869, EC 1.2.1.3). Catalysed by aldehyde dehydrogenase (NAD+): RAK1035_0502, RAK1035_1522.
  D-Phenylalanine <=> Phenylpyruvate. D-Phenylalanine + H2O + Quinone <=> Phenylpyruvate + Ammonia + Hydroquinone (R01374, EC 1.4.5.1). Catalysed by D-amino-acid dehydrogenase: RAK1035_3274.
  D-Phenylalanine <=> Phenylpyruvate. D-Phenylalanine + 2-Oxoglutarate <=> Phenylpyruvate + D-Glutamate (R01582, EC 2.6.1.21). Catalysed by D-alanine transaminase: RAK1035_1034.
  2-Phenylacetamide <=> Phenylacetic acid. 2-Phenylacetamide + H2O <=> Phenylacetic acid + Ammonia (R02540, EC 3.5.1.4). Catalysed by amidase: RAK1035_0099, RAK1035_1050, RAK1035_1646.
  3-Fumarylpyruvate <=> Fumarate + Pyruvate. 3-Fumarylpyruvate + H2O <=> Fumarate + Pyruvate (R01085, EC 3.7.1.20). Catalysed by fumarylpyruvate hydrolase: RAK1035_0272.
  L-Phenylalanine <=> 2-Phenylacetamide. L-Phenylalanine + Oxygen <=> 2-Phenylacetamide + CO2 (R00698, EC 1.11.1.21). Catalysed by catalase-peroxidase: RAK1035_0566.
  4-Coumaryl alcohol <=> p-Hydroxyphenyl lignin (R04007, EC 1.11.1.21). Catalysed by catalase-peroxidase: RAK1035_0566.
  Coniferyl alcohol <=> Guaiacyl lignin (R02596, EC 1.11.1.21). Catalysed by catalase-peroxidase: RAK1035_0566.
  Sinapyl alcohol <=> Syringyl lignin (R03919, EC 1.11.1.21). Catalysed by catalase-peroxidase: RAK1035_0566.
  Itaconate <=> Itaconyl-CoA. ATP + Itaconate + CoA <=> ADP + Orthophosphate + Itaconyl-CoA (R02404, EC 6.2.1.5). Catalysed by succinyl-CoA synthetase alpha subunit: RAK1035_0670, RAK1035_3886, RAK1035_3889; succinyl-CoA synthetase beta subunit: RAK1035_0671, RAK1035_3885.
  Itaconate <=> Itaconyl-CoA. Succinyl-CoA + Itaconate <=> Succinate + Itaconyl-CoA (R02407, EC 2.8.3.-). Catalysed by itaconate CoA-transferase: RAK1035_0982.
  GTP <=> GMP. GTP + H2O <=> GMP + Diphosphate (R00426, EC 3.6.1.9). Catalysed by nucleoside triphosphate diphosphatase: RAK1035_3520.
  GTP <=> Guanosine 3'-diphosphate 5'-triphosphate. ATP + GTP <=> AMP + Guanosine 3'-diphosphate 5'-triphosphate (R00429, EC 2.7.6.5). Catalysed by GTP diphosphokinase / guanosine-3',5'-bis(diphosphate) 3'-diphosphatase: RAK1035_0286.
  Guanosine 3'-diphosphate 5'-triphosphate <=> Guanosine 3',5'-bis(diphosphate). Guanosine 3'-diphosphate 5'-triphosphate + H2O <=> Guanosine 3',5'-bis(diphosphate) + Orthophosphate (R03409, EC 3.6.1.11, 3.6.1.40). Catalysed by exopolyphosphatase / guanosine-5'-triphosphate,3'-diphosphate pyrophosphatase: RAK1035_0003, RAK1035_2857.
  Guanosine 3',5'-bis(diphosphate) <=> GDP. Guanosine 3',5'-bis(diphosphate) + H2O <=> GDP + Diphosphate (R00336, EC 3.1.7.2). Catalysed by GTP diphosphokinase / guanosine-3',5'-bis(diphosphate) 3'-diphosphatase: RAK1035_0286.
  GDP <=> GTP. GTP + Pyruvate <=> GDP + Phosphoenolpyruvate (R00430, EC 2.7.1.40). Catalysed by pyruvate kinase: RAK1035_0708.
  Guanine <=> GMP. GMP + Diphosphate <=> Guanine + 5-Phospho-alpha-D-ribose 1-diphosphate (R01229, EC 2.4.2.22, 2.4.2.8). Catalysed by hypoxanthine phosphoribosyltransferase: RAK1035_3036; xanthine phosphoribosyltransferase: RAK1035_2686.
  Xanthine <=> Xanthosine 5'-phosphate. Xanthosine 5'-phosphate + Diphosphate <=> Xanthine + 5-Phospho-alpha-D-ribose 1-diphosphate (R02142, EC 2.4.2.22, 2.4.2.8). Catalysed by hypoxanthine phosphoribosyltransferase: RAK1035_3036; xanthine phosphoribosyltransferase: RAK1035_2686.
  Xanthosine 5'-phosphate <=> Xanthosine. Xanthosine 5'-phosphate + H2O <=> Xanthosine + Orthophosphate (R02719, EC 3.1.3.5). Catalysed by 5'/3'-nucleotidase: RAK1035_3021.
  dGTP <=> dGMP. dGTP + H2O <=> dGMP + Diphosphate (R01855, EC 3.6.1.-). Catalysed by XTP/dITP diphosphohydrolase: RAK1035_1113.
  dGTP <=> Deoxyguanosine. dGTP + H2O <=> Deoxyguanosine + Triphosphate (R01856, EC 3.1.5.1). Catalysed by dGTPase: RAK1035_3154.
  Deoxyguanosine <=> dGMP. dGMP + H2O <=> Deoxyguanosine + Orthophosphate (R01968, EC 3.1.3.5, 3.1.3.89). Catalysed by 5'/3'-nucleotidase: RAK1035_3021; 5'-nucleotidase: RAK1035_1001.
  Folinic acid <=> 5,10-Methenyltetrahydrofolate. ATP + Folinic acid + H+ <=> ADP + Orthophosphate + 5,10-Methenyltetrahydrofolate (R02301, EC 6.3.3.2). Catalysed by 5-formyltetrahydrofolate cyclo-ligase: RAK1035_0172, RAK1035_2672.
  Tetrahydrofolate <=> 10-Formyltetrahydrofolate. L-Methionyl-tRNA + 10-Formyltetrahydrofolate <=> Tetrahydrofolate + N-Formylmethionyl-tRNA (R03940, EC 2.1.2.9). Catalysed by methionyl-tRNA formyltransferase: RAK1035_2069, RAK1035_3880.
  Tetrahydrofolate <=> 5,10-Methenyltetrahydrofolate. 5'-Phosphoribosylglycinamide + 5,10-Methenyltetrahydrofolate + H2O <=> 5'-Phosphoribosyl-N-formylglycinamide + Tetrahydrofolate (R04326, EC 2.1.2.2). Catalysed by phosphoribosylglycinamide formyltransferase 1: RAK1035_2895.
  L-Methionine <=> Methanethiol. O-Acetyl-L-homoserine + Methanethiol <=> L-Methionine + Acetate (R00651, EC 2.5.1.49). Catalysed by O-acetylhomoserine (thiol)-lyase: RAK1035_0034.
  Thiosulfate <=> Sulfite. Thiosulfate + Cyanide ion <=> Sulfite + Thiocyanate (R01931, EC 2.8.1.1). Catalysed by thiosulfate/3-mercaptopyruvate sulfurtransferase: RAK1035_1707, RAK1035_3026.
  AMP <=> Adenine. AMP + H2O <=> Adenine + D-Ribose 5-phosphate (R00182, EC 3.2.2.4). Catalysed by AMP nucleosidase: RAK1035_0777.
  Adenosine <=> Adenine. Adenosine + Orthophosphate <=> Adenine + alpha-D-Ribose 1-phosphate (R01561, EC 2.4.2.1). Catalysed by purine-nucleoside/S-methyl-5'-thioadenosine phosphorylase / adenosine deaminase: RAK1035_0511.
  AMP <=> Adenine. AMP + Diphosphate <=> Adenine + 5-Phospho-alpha-D-ribose 1-diphosphate (R00190, EC 2.4.2.7). Catalysed by adenine phosphoribosyltransferase: RAK1035_2706.
  ATP <=> AMP. ATP + H2O <=> AMP + Diphosphate (R00087, EC 3.6.1.9). Catalysed by nucleoside triphosphate diphosphatase: RAK1035_3520.
  3',5'-Cyclic AMP <=> AMP. 3',5'-Cyclic AMP + H2O <=> AMP (R00191, EC 3.1.4.53). Catalysed by 3',5'-cyclic-AMP phosphodiesterase: RAK1035_0768, RAK1035_3696.
  dATP <=> dADP. dATP + Pyruvate <=> dADP + Phosphoenolpyruvate (R01138, EC 2.7.1.40). Catalysed by pyruvate kinase: RAK1035_0708.
  dADP <=> dAMP. ATP + dAMP <=> ADP + dADP (R01547, EC 2.7.4.3). Catalysed by adenylate kinase: RAK1035_0531, RAK1035_1218.
  dAMP <=> Deoxyadenosine. dAMP + H2O <=> Deoxyadenosine + Orthophosphate (R02088, EC 3.1.3.5, 3.1.3.89). Catalysed by 5'/3'-nucleotidase: RAK1035_3021; 5'-nucleotidase: RAK1035_1001.
  L-Methionine <=> L-Methionine S-oxide. L-Methionine + Thioredoxin disulfide + H2O <=> L-Methionine S-oxide + Thioredoxin (R02025, EC 1.8.4.14). Catalysed by L-methionine (R)-S-oxide reductase: RAK1035_1988.
  Cob(I)yrinate a,c diamide <=> Adenosyl cobyrinate a,c diamide. Cob(I)yrinate a,c diamide + ATP <=> Adenosyl cobyrinate a,c diamide + Triphosphate (R05220, EC 2.5.1.17). Catalysed by cob(I)alamin adenosyltransferase: RAK1035_2137; cob(I)alamin adenosyltransferase: RAK1035_1685.
  Phytyl diphosphate <=> Geranylgeranyl diphosphate. Geranylgeranyl diphosphate + 3 H+ + 3 NADPH <=> Phytyl diphosphate + 3 NADP+ (R02063, EC 1.3.1.83). Catalysed by geranylgeranyl diphosphate/geranylgeranyl-bacteriochlorophyllide a reductase: RAK1035_3745.
  1-(5'-Phosphoribosyl)-5-amino-4-imidazolecarboxamide <=> 5-Amino-4-imidazolecarboxyamide. 1-(5'-Phosphoribosyl)-5-amino-4-imidazolecarboxamide + Diphosphate <=> 5-Amino-4-imidazolecarboxyamide + 5-Phospho-alpha-D-ribose 1-diphosphate (R04378, EC 2.4.2.7). Catalysed by adenine phosphoribosyltransferase: RAK1035_2706.
  Hypoxanthine <=> Adenine. Adenine + H2O <=> Hypoxanthine + Ammonia (R01244, EC 3.5.4.2). Catalysed by adenine deaminase: RAK1035_1507.
  IMP <=> Hypoxanthine. IMP + Diphosphate <=> Hypoxanthine + 5-Phospho-alpha-D-ribose 1-diphosphate (R01132, EC 2.4.2.8). Catalysed by hypoxanthine phosphoribosyltransferase: RAK1035_3036.
  all-trans-Neurosporene <=> Chloroxanthin. all-trans-Neurosporene + H2O <=> Chloroxanthin (R07532, EC 4.2.1.131). Catalysed by carotenoid 1,2-hydratase: RAK1035_3779.
  Chloroxanthin <=> 3,4-Dihydrospheroidene. Chloroxanthin + S-Adenosyl-L-methionine <=> 3,4-Dihydrospheroidene + S-Adenosyl-L-homocysteine (R07533, EC 2.1.1.210). Catalysed by demethylspheroidene O-methyltransferase: RAK1035_3776.
  Chloroxanthin <=> Demethylspheroidene (R07534, EC 1.3.99.27). Catalysed by 1-hydroxycarotenoid 3,4-desaturase: RAK1035_3778.
  Demethylspheroidene <=> Spheroidene. Demethylspheroidene + S-Adenosyl-L-methionine <=> Spheroidene + S-Adenosyl-L-homocysteine (R07535, EC 2.1.1.210). Catalysed by demethylspheroidene O-methyltransferase: RAK1035_3776.
  Spheroidene <=> Hydroxyspheroidene. Spheroidene + H2O <=> Hydroxyspheroidene (R07536, EC 4.2.1.131). Catalysed by carotenoid 1,2-hydratase: RAK1035_3779.
  Hydroxyspheroidene <=> Hydroxyspheroidenone. Hydroxyspheroidene + 2 Oxygen + 4 Reduced ferredoxin + 4 H+ <=> Hydroxyspheroidenone + 3 H2O + 4 Oxidized ferredoxin (R07538, EC 1.14.15.9). Catalysed by spheroidene monooxygenase: RAK1035_2725.
  Spheroidene <=> Spheroidenone. Spheroidene + 2 Oxygen + 4 Reduced ferredoxin + 4 H+ <=> Spheroidenone + 3 H2O + 4 Oxidized ferredoxin (R07537, EC 1.14.15.9). Catalysed by spheroidene monooxygenase: RAK1035_2725.
  Spheroidenone <=> Hydroxyspheroidenone. Spheroidenone + H2O <=> Hydroxyspheroidenone (R07539, EC 4.2.1.131). Catalysed by carotenoid 1,2-hydratase: RAK1035_3779.
  Dimethylallyl diphosphate <=> tRNA containing 6-isopentenyladenosine. Dimethylallyl diphosphate + tRNA adenine <=> Diphosphate + tRNA containing 6-isopentenyladenosine (R01122, EC 2.5.1.75). Catalysed by tRNA dimethylallyltransferase: RAK1035_3840.
  3-Methyl-2-oxobutanoic acid <=> L-Valine. L-Valine + H2O + NAD+ <=> 3-Methyl-2-oxobutanoic acid + Ammonia + NADH + H+ (R01434, EC 1.4.1.9). Catalysed by leucine dehydrogenase: RAK1035_0952.
  (S)-3-Methyl-2-oxopentanoic acid <=> L-Isoleucine. L-Isoleucine + NAD+ + H2O <=> (S)-3-Methyl-2-oxopentanoic acid + Ammonia + NADH + H+ (R02196, EC 1.4.1.9). Catalysed by leucine dehydrogenase: RAK1035_0952.
  D-Fructose 1-phosphate <=> Glycerone phosphate. D-Fructose 1-phosphate <=> Glycerone phosphate + D-Glyceraldehyde (R02568, EC 4.1.2.13). Catalysed by fructose-bisphosphate aldolase, class I: RAK1035_3539.
  D-Mannose <=> D-Mannose 6-phosphate. Protein N(pi)-phospho-L-histidine + D-Mannose <=> Protein histidine + D-Mannose 6-phosphate (R02630, EC 2.7.1.191). Catalysed by mannose PTS system EIIA component: RAK1035_2130.
  beta-D-Glucose <=> beta-D-Glucose 6-phosphate. ATP + beta-D-Glucose <=> ADP + beta-D-Glucose 6-phosphate (R01600, EC 2.7.1.2). Catalysed by glucokinase: RAK1035_1433.
  CTP <=> CMP. CTP + H2O <=> CMP + Diphosphate (R00515, EC 3.6.1.9, 3.6.1.-). Catalysed by nucleoside triphosphate diphosphatase: RAK1035_3520; nucleoside triphosphate pyrophosphatase: RAK1035_1122, RAK1035_1849.
  CMP <=> Cytidine. CMP + H2O <=> Cytidine + Orthophosphate (R00511, EC 3.1.3.5). Catalysed by 5'/3'-nucleotidase: RAK1035_3021.
  Uracil <=> Cytosine. Cytosine + H2O <=> Uracil + Ammonia (R00974, EC 3.5.4.1). Catalysed by cytosine/creatinine deaminase: RAK1035_0993, RAK1035_1059.
  CDP <=> CMP. ATP + CMP <=> ADP + CDP (R00512, EC 2.7.4.25). Catalysed by CMP/dCMP kinase: RAK1035_0716.
  dCTP <=> dUTP. dCTP + H2O <=> dUTP + Ammonia (R02325, EC 3.5.4.13). Catalysed by dCTP deaminase: RAK1035_3138.
  dUDP <=> dUMP. ATP + dUMP <=> ADP + dUDP (R02098, EC 2.7.4.9). Catalysed by dTMP kinase: RAK1035_2307.
  D-Lysine <=> 6-Amino-2-oxohexanoate. D-Lysine + 2-Oxo acid <=> 6-Amino-2-oxohexanoate + D-Amino acid (R02851, EC 2.6.1.21). Catalysed by D-alanine transaminase: RAK1035_1034.
  L-Serine <=> Dehydroalanine. L-Serine <=> Dehydroalanine + H2O (R00590, EC 4.3.1.17). Catalysed by L-serine dehydratase: RAK1035_0712.

This pathway is Metabolic pathways - Roseovarius sp. AK1035.
KEGG pathway rok01100
